One subsystem of Ectocarpus_Saccharina_orthofinder (natJimenez/eukaryo_methods), a genome-scale metabolic model of an organism or community that the file does not name: 6 reactions and 2 genes.

reaction | equation | compartment | EC | gene rule | PMID
ent-kaurene 19-hydroxylase | H+ + ent-kaurene + oxygen + NADPH → H2O + NADP+ + ent-kaurenol | cytosol | - | CBN79213.1 | -
ent-kaurenol 19-dehydrogenase | NADPH + H+ + oxygen + ent-kaurenol → ent-kaurenal + NADP+ + 2 H2O | cytosol | - | CBN79213.1 | -
ent-kaurenal 19-hydroxylase | ent-kaurenal + NADPH + oxygen → ent-kaur-16-en-19-oate + NADP+ + H2O | cytosol | - | CBN79213.1 | -
ent-kaurenoate monooxygenase | H+ + ent-kaur-16-en-19-oate + oxygen + NADPH → ent-7α-hydroxykaur-16-en-19-oate + H2O + NADP+ | cytosol | - | CBN78790.1 | -
ent-7α-hydroxykaur-16-en-19-oate monooxygenase | H+ + oxygen + ent-7α-hydroxykaur-16-en-19-oate + NADPH → gibberellin A12-aldehyde + NADP+ + 2 H2O | cytosol | - | CBN78790.1 | -
GA12-aldehyde monooxygenase | gibberellin A12-aldehyde + NADPH + oxygen → H2O + NADP+ + gibberellin A12 | cytosol | - | CBN78790.1 | -

Genes: CBN79213.1, CBN78790.1

Subsystem: GA12 biosynthesis